One subsystem of Model Exported from COBRA Toolbox (emilpaulitz/PCM), a genome-scale metabolic model of Arabidopsis thaliana: 4 reactions.

reaction | equation | compartment | EC | gene rule | PMID
2-isopentenyl-diphosphate:AMP delta2-isopentenyltransferase | Adenosine 5-monophosphate + 2 H+, proton + Dimethylallyl_diphosphate => Diphosphate, Pyrophosphate + N6-Prenyladenosine 5'-phosphate | chloroplast | 2.5.1.27 | - | -
isopentenyladenosine-5'-monophosphate,NADPH---hemoprotein reductase:oxygen oxidoreductase (trans-zeatin-riboside-monophosphate-forming) | O2, oxygen + H+, proton + [Reduced NADPH---hemoprotein reductase] + N6-Prenyladenosine 5'-phosphate <=> H2O, water + [Oxidized NADPH---hemoprotein reductase] + trans-Zeatin riboside monophosphate | chloroplast | 1.14.13.- | - | -
trans-Zeatin riboside monophosphate dephosphorylation | H2O, water + trans-Zeatin riboside monophosphate <=> Orthophosphate + 2 H+, proton + trans-Zeatin riboside | chloroplast | - | - | -
trans-zeatin riboside transporter, precursor for zeatin/cytokininin production | trans-Zeatin riboside [chloroplast] => trans-Zeatin riboside [cytosol] | several | - | - | -

Subsystem: cytokinin biosynthesis